Phenylalanine, tyrosine and tryptophan biosynthesis in Latilactobacillus curvatus
Subsystem of Latilactobacillus_curvatus_ELA214388__testmultiplegenomes.RAST.fbamodel (TheMEMOLab/SalmonMicrobialGenomeAtlas_SMGA), a genome-scale metabolic model of Latilactobacillus curvatus. It holds 5 reactions and 5 genes.
The model file names no subsystems; reactions are grouped by the subsystem or pathway that their identifiers have in BiGG, VMH, KEGG or MetaCyc, so a group may be only a fragment of its pathway.

reaction | equation | compartment | EC | gene rule | PMID
ATP:shikimate 3-phosphotransferase | ATP + Shikimate → ADP + H+ + 3-phosphoshikimate | cytosol_0 | 2.7.1.71 | Latilactobacillus_curvatus_ELA214388__testmultiplegenomes.RAST.CDS.629 | -
Shikimate NADP plus 3 oxidoreductase | NADP + Shikimate ⇌ NADPH + H+ + 3-Dehydroshikimate | cytosol_0 | 1.1.1.25, 1.1.1.282 | Latilactobacillus_curvatus_ELA214388__testmultiplegenomes.RAST.CDS.626 | -
Phosphoenolpyruvate D erythrose 4 phosphate C 1 carboxyvinyltransferase phosphate hydrolysing 2 carboxy 2 oxoethyl forming | H2O + Phosphoenolpyruvate + D-Erythrose4-phosphate → Phosphate + DAHP | cytosol_0 | 2.5.1.54, 4.1.2.15 | Latilactobacillus_curvatus_ELA214388__testmultiplegenomes.RAST.CDS.627 | -
2 Dehydro 3 deoxy D arabino heptonate 7 phosphate phosphate lyase cyclyzing | DAHP → Phosphate + 5-Dehydroquinate | cytosol_0 | 4.2.3.4 | Latilactobacillus_curvatus_ELA214388__testmultiplegenomes.RAST.CDS.628 | -
3-Dehydroquinate hydro-lyase | 5-Dehydroquinate → H2O + 3-Dehydroshikimate | cytosol_0 | 4.2.1.10 | Latilactobacillus_curvatus_ELA214388__testmultiplegenomes.RAST.CDS.621 | -

Genes: Latilactobacillus_curvatus_ELA214388__testmultiplegenomes.RAST.CDS.629, Latilactobacillus_curvatus_ELA214388__testmultiplegenomes.RAST.CDS.628, Latilactobacillus_curvatus_ELA214388__testmultiplegenomes.RAST.CDS.626, Latilactobacillus_curvatus_ELA214388__testmultiplegenomes.RAST.CDS.621, Latilactobacillus_curvatus_ELA214388__testmultiplegenomes.RAST.CDS.627